# Cardiolipin Biosynthesis CL(i-13:0/i-18:0/a-15:0/i-19:0) (SMP0058886, PW059817)

Organism: Homo sapiens
Category: Disease

## Description
Cardiolipin (CL) is an important component of the inner mitochondrial membrane where it constitutes about 20% of the total lipid composition. It is essential for the optimal function of numerous enzymes that are involved in mitochondrial energy metabolism. (Wikipedia) Cardiolipin biosynthesis occurs mainly in the mitochondria, but there also exists an alternative synthesis route for CDP-diacylglycerol that takes place in the endoplasmic reticulum. This second route may supplement this pathway. All membrane-localized enzymes are coloured dark green in the image. First, dihydroxyacetone phosphate (or glycerone phosphate) from glycolysis is used by the cytosolic enzyme glycerol-3-phosphate dehydrogenase [NAD(+)] to synthesize sn-glycerol 3-phosphate. Second, the mitochondrial outer membrane enzyme glycerol-3-phosphate acyltransferase esterifies an acyl-group to the sn-1 position of sn-glycerol 3-phosphate to form 1-acyl-sn-glycerol 3-phosphate (lysophosphatidic acid or LPA). Third, the enzyme 1-acyl-sn-glycerol-3-phosphate acyltransferase converts LPA into phosphatidic acid (PA or 1,2-diacyl-sn-glycerol 3-phosphate) by esterifying an acyl-group to the sn-2 position of the glycerol backbone. PA is then transferred to the inner mitochondrial membrane to continue cardiolipin synthesis. Fourth, magnesium-dependent phosphatidate cytidylyltransferase catalyzes the conversion of PA into CDP-diacylglycerol. Fifth, CDP-diacylglycerol--glycerol-3-phosphate 3-phosphatidyltransferase synthesizes phosphatidylglycerophosphate (PGP). Sixth, phosphatidylglycerophosphatase and protein-tyrosine phosphatase dephosphorylates PGP to form phosphatidylglycerol (PG). Last, cardiolipin synthase catalyzes the synthesis of cardiolipin by transferring a phosphatidyl group from a second CDP-diacylglycerol to PG. It requires a divalent metal cation cofactor. Newly synthesized cardiolipins undergo remodeling, a process carried out by the enzyme tafazzin. A mutated tafazzin gene disrupts this post-synthetic remodeling and causes Barth syndrome (BTHS), an X-linked human disease (PMID: 16973164). BTHS patients seem to lack acyl specificity and consequently, many potential cardiolipin species can exist (PMID: 16226238).

## Reactions
1. NADH + Dihydroxyacetone phosphate + Hydrogen Ion => NAD + Glycerol 3-phosphate; catalyst: Glycerol-3-phosphate dehydrogenase [NAD(+)], cytoplasmic (GPD1)
2. Isotridecanoyl-CoA + Glycerol 3-phosphate => Coenzyme A + LPA(i-13:0/0:0); catalyst: Glycerol-3-phosphate acyltransferase 1, mitochondrial (GPAM)
3. LPA(i-13:0/0:0) + Isooctadecanoyl-CoA => Coenzyme A + PA(i-13:0/i-18:0); catalyst: 1-acyl-sn-glycerol-3-phosphate acyltransferase epsilon (AGPAT5)
4. Cytidine triphosphate + PA(i-13:0/i-18:0) => CDP-DG(i-13:0/i-18:0) + Pyrophosphate; catalyst: Phosphatidate cytidylyltransferase 2 (CDS2); EC 2.7.7.41
5. CDP-DG(i-13:0/i-18:0) + Glycerol 3-phosphate => Cytidine monophosphate + PGP(i-13:0/i-18:0); catalyst: CDP-diacylglycerol--glycerol-3-phosphate 3-phosphatidyltransferase, mitochondrial (PGS1); EC 2.7.8.5
6. PGP(i-13:0/i-18:0) + Water => PG(i-13:0/i-18:0) + Phosphate; catalyst: Phosphatidylglycerophosphatase and protein-tyrosine phosphatase 1 (PTPMT1)
7. PG(i-13:0/i-18:0) + CDP-DG(a-15:0/i-19:0) => Cytidine monophosphate + CL(i-13:0/i-18:0/a-15:0/i-19:0); catalyst: Cardiolipin synthase (CRLS1)

## Linked pathways
Glycolysis via Dihydroxyacetone phosphate

## Proteins
Phosphatidate cytidylyltransferase 2 (CDS2, O95674); Cardiolipin synthase (CRLS1, Q9UJA2); CDP-diacylglycerol--glycerol-3-phosphate 3-phosphatidyltransferase, mitochondrial (PGS1, Q32NB8); Glycerol-3-phosphate acyltransferase 1, mitochondrial (GPAM, Q9HCL2); Glycerol-3-phosphate dehydrogenase [NAD(+)], cytoplasmic (GPD1, P21695); Phosphatidylglycerophosphatase and protein-tyrosine phosphatase 1 (PTPMT1, Q8WUK0); 1-acyl-sn-glycerol-3-phosphate acyltransferase epsilon (AGPAT5, Q9NUQ2)

## Metabolites
CDP-DG(a-15:0/i-19:0); CDP-DG(i-13:0/i-18:0); CL(i-13:0/i-18:0/a-15:0/i-19:0); Coenzyme A; Cytidine monophosphate; Cytidine triphosphate; Dihydroxyacetone phosphate; Glycerol 3-phosphate; Hydrogen Ion; Isooctadecanoyl-CoA; Isotridecanoyl-CoA; LPA(i-13:0/0:0); NAD; NADH; PA(i-13:0/i-18:0); PG(i-13:0/i-18:0); PGP(i-13:0/i-18:0); Phosphate; Pyrophosphate; Water

## References
PMID 16678169, PMID 21173190, PMID 22409430, PMID 18238778, PMID 16460752, PMID 24549054, PMID 7772607, PMID 14702039, PMID 17974005